Path2Models BMID000000142708: Thiamine metabolism
Organism: Oligotropha carboxidovorans (strain ATCC 49405 / DSM 1227 / OM5)
12 reactions and 18 genes.
The model assigns no subsystems; reactions are grouped by the KEGG pathway of their KEGG reaction, so a group may be only a fragment of its pathway. Arrows are two-way because the pipeline did not curate directions.

reaction | equation | compartment | EC | gene rule | PMID
MNXR59331_i: Thiamin hydrolase | H2O + Thiamine ⇌ H(+) + 4-amino-5-hydroxymethyl-2-methylpyrimidine + 5-(2-hydroxyethyl)-4-methylthiazole | intracellular | 3.5.99.2 | OCA5_c16060 or OCA5_c27760 | -
MNXR15334_i: R03472 | 4-amino-5-hydroxymethyl-2-methylpyrimidine ⇌ 5-amino-1-(5-phosphonato-D-ribosyl)imidazol-3-ium | intracellular | - | OCA5_c10610 | -
MNXR2985_i: ATP:4-amino-5-hydroxymethyl-2-methylpyrimidine 5-phosphotransferase | H(+) + ADP + 4-amino-2-methyl-5-phosphonatomethylpyrimidine(2-) ⇌ ATP + 4-amino-5-hydroxymethyl-2-methylpyrimidine | intracellular | 2.7.1.49 | OCA5_c26330 or MetaCyc_GJPZ_2633_MONOMER | -
MNXR2946_i: ATP:4-methyl-5-(2-hydroxyethyl)-thiazole 2-phosphotransferase | H(+) + ADP + 4-methyl-5-(2-phosphonatooxyethyl)thiazole(2-) ⇌ ATP + 5-(2-hydroxyethyl)-4-methylthiazole | intracellular | 2.7.1.50 | MetaCyc_GJPZ_1062_MONOMER | -
MNXR17317_i: glycine oxidase | 2-iminoacetate ⇌ glycine | intracellular | 1.4.3.19 | OCA5_c10650 or OCA5_c29250 | -
MNXR48815_i: L-cysteine:[ThiI] sulfurtransferase | L-cysteine zwitterion + [Enzyme]-cysteine ⇌ L-alanine zwitterion + [Enzyme]-S-sulfanylcysteine | intracellular | 2.8.1.7 | OCA5_c20230 or OCA5_c20270 | -
MNXR55840_i: ATP:4-amino-2-methyl-5-phosphomethylpyrimidine phosphotransferase | 2-Methyl-4-amino-5-hydroxymethylpyrimidine diphosphate + ADP ⇌ ATP + 4-amino-2-methyl-5-phosphonatomethylpyrimidine(2-) | intracellular | 2.7.4.7 | OCA5_c26330 or MetaCyc_GJPZ_2633_MONOMER | -
MNXR55960_i: 2-methyl-4-amino-5-hydroxymethylpyrimidine-diphosphate:4-methyl-5-(2-phosphoethyl)-thiazole 2-methyl-4-aminopyridine-5-methenyltransferase | H(+) + 2-Methyl-4-amino-5-hydroxymethylpyrimidine diphosphate + 4-methyl-5-(2-phosphonatooxyethyl)thiazole(2-) ⇌ diphosphate(3-) + thiamine(1+) monophosphate(2-) | intracellular | 2.5.1.3 | OCA5_c08030 or OCA5_c10620 or MetaCyc_GJPZ_803_MONOMER or MetaCyc_GJPZ_1062_MONOMER | -
MNXR55959_i: ATP:thiamin-phosphate phosphotransferase | ATP + thiamine(1+) monophosphate(2-) ⇌ ADP + Thiamine diphosphate | intracellular | 2.7.4.16 | OCA5_c21520 or MetaCyc_GJPZ_2152_MONOMER | -
MNXR55934_i: Thiamin diphosphate phosphohydrolase | H2O + Thiamine diphosphate ⇌ H(+) + thiamine(1+) monophosphate(2-) + phosphate | intracellular | 3.6.1.15 | OCA5_c21520 | -
MNXR1819_i: 1-Deoxy-D-xylulose-5-phosphate pyruvate-lyase (carboxylating) | H(+) + pyruvate + D-glyceraldehyde 3-phosphate ⇌ CO(2) + 1-deoxy-D-xylulose 5-phosphate(2-) | intracellular | 2.2.1.7 | OCA5_c11860 or MetaCyc_GJPZ_1186_MONOMER or MetaCyc_GJPZ_1402_MONOMER | -
MNXR19154_i: 2-(2-carboxy-4-methylthiazol-5-yl)ethyl phosphate isomerase | 2-(2-carboxy-4-methylthiazol-5-yl)ethyl phosphate ⇌ (R,Z)- 2-(2-carboxy-4-methylthiazol-5(2H)-ylidene)ethyl phosphate | intracellular | 5.3.99.10 | - | -